One subsystem of AGORA2 Acinetobacter baumannii AB405E4, a genome-scale metabolic model of Acinetobacter baumannii AB405E4, version 2.01: 11 reactions and 8 genes.

- apoprotein + CoA => acyl carrier protein + H+ + adenosine 3,5-bismonophosphate(4-) in the cytosol. acyl-carrier protein synthase (EC 2.7.8.7), no gene assigned.
- 3-methyl-2-oxobutanoate + H2O + 5,10-Methylenetetrahydrofolate => 2-Dehydropantoate + 5,6,7,8-Tetrahydrofolate in the cytosol. 3-methyl-2-oxobutanoate hydroxymethyltransferase (EC 2.1.2.11), encoded by 1222033.3.1101.peg.
- 2-Dehydropantoate + H+ + NADPH <=> NADP+ + (R)-Pantoate in the cytosol. 2 dehydropantoate 2 reductase (EC 1.1.1.169), encoded by B822_RS0100050.
- beta-alanine + ATP + (R)-Pantoate => AMP + H+ + (R)-Pantothenate + Diphosphate in the cytosol. pantothenate synthase (EC 6.3.2.1), encoded by 1222033.3.1102.peg.
- ATP + (R)-Pantothenate => D-4-Phosphopantothenate + ADP + H+ in the cytosol. Pantothenate Kinase (EC 2.7.1.33), encoded by 1222033.3.2837_9.peg.
- D-4-Phosphopantothenate + ATP + L-cysteine => N-((R)-4-Phosphopantothenoyl)-L-cysteine + AMP + H+ + Diphosphate in the cytosol. Phosphopantothenate-Cysteine Ligase (EC 6.3.2.-, 6.3.2.5), encoded by B822_RS0117015.
- N-((R)-4-Phosphopantothenoyl)-L-cysteine + H+ => CO2 + Pantetheine 4-phosphate in the cytosol. Phosphopantothenoylcysteine Decarboxylase (EC 4.1.1.36), encoded by 1222033.3.3322.peg.
- ATP + H+ + Pantetheine 4-phosphate => Dephospho-CoA + Diphosphate in the cytosol. Phosphopantetheine Adenylyltransferase (Ec 2.7.7.3), encoded by 1222033.3.811_15.peg.
- ATP + Dephospho-CoA => ADP + CoA + H+ in the cytosol. Dephospho Coenzyme A Kinase (EC 2.7.1.24), encoded by 1222033.3.3053_12.peg.
- ATP + pantetheine <=> ADP + H+ + Pantetheine 4-phosphate in the cytosol. ATP:Pantothenate 4-Phosphotransferase (EC 2.7.1.33), encoded by 1222033.3.2837_9.peg.
- D-4-Phosphopantothenate + CTP + L-cysteine => N-((R)-4-Phosphopantothenoyl)-L-cysteine + CMP + H+ + Diphosphate in the cytosol. (R)-4-Phosphopantothenate:L-Cysteine Ligase Ec:6.3.2.5, encoded by 1222033.3.3322.peg.

Genes: 1222033.3.3053_12.peg, B822_RS0100050, 1222033.3.1101.peg, 1222033.3.1102.peg, 1222033.3.2837_9.peg, 1222033.3.3322.peg, B822_RS0117015, 1222033.3.811_15.peg

Subsystem: CoA synthesis